One subsystem of Mitsuokella_SEED_model (itsamit/BovineGut), a genome-scale metabolic model of an organism or community that the file does not name: 12 reactions and 9 genes.
The model file names no subsystems; reactions are grouped by the subsystem or pathway that their identifiers have in BiGG, VMH, KEGG or MetaCyc, so a group may be only a fragment of its pathway.

1. dimethyallyl diphosphate:NADP+ oxidoreductase, EC 1.17.1.2
   NADPH + H+ + 1-Hydroxy-2-methyl-2-butenyl 4-diphosphate → H2O + NADP + DMAPP  (cytosol_0)
   Genes: fig|6666666.1104745.peg.610

2. Dimethylallyl-diphosphate:isopentenyl-diphosphate, EC 2.5.1.1
   Isopentenyldiphosphate + DMAPP → PPi + H+ + Geranyldiphosphate  (cytosol_0)
   Genes: unknown genes and (fig|6666666.1104745.peg.521)

3. Geranyl-diphosphate:isopentenyl-diphosphate geranyltrans-transferase, EC 2.5.1.10
   Isopentenyldiphosphate + Geranyldiphosphate → PPi + H+ + Farnesyldiphosphate  (cytosol_0)
   Genes: ((fig|6666666.1104745.peg.521) and unknown genes or fig|6666666.1104745.peg.521

4. trans trans Farnesyl diphosphate isopentenyl diphosphate farnesyltranstransferase, EC 2.5.1.29
   Isopentenyldiphosphate + Farnesyldiphosphate → PPi + H+ + Geranylgeranyl diphosphate  (cytosol_0)
   Genes: fig|6666666.1104745.peg.30 or fig|6666666.1104745.peg.2654

5. Undecaprenyl diphosphate synthase, EC 2.5.1.31
   8 Isopentenyldiphosphate + Farnesyldiphosphate ⇌ 8 PPi + 8 H+ + Bactoprenyl diphosphate  (cytosol_0)
   Genes: fig|6666666.1104745.peg.1134

6. 1-Deoxy-D-xylulose-5-phosphate isomeroreductase, EC 1.1.1.267
   NADP + 2-C-methyl-D-erythritol4-phosphate ⇌ NADPH + H+ + 1-deoxy-D-xylulose5-phosphate  (cytosol_0)
   Genes: fig|6666666.1104745.peg.1136

7. 1-hydroxy-2-methyl-2-(E)-butenyl 4-diphosphate reductase (dmpp), EC 1.17.1.2
   NADH + H+ + 1-Hydroxy-2-methyl-2-butenyl 4-diphosphate → H2O + NAD + DMAPP  (cytosol_0)
   Genes: fig|6666666.1104745.peg.610

8. isopentenyl diphosphate NAD plus oxidoreductase, EC 1.17.1.2
   NADH + H+ + 1-Hydroxy-2-methyl-2-butenyl 4-diphosphate → H2O + NAD + Isopentenyldiphosphate  (cytosol_0)
   Genes: fig|6666666.1104745.peg.610

9. CTP: 2-C-Methyl-D-erythritol 4-phosphate cytidylyltransferase, EC 2.7.7.60
   CTP + 2-C-methyl-D-erythritol4-phosphate ⇌ PPi + 4--cytidine5-diphospho-2-C-methyl-D-erythritol  (cytosol_0)
   Genes: fig|6666666.1104745.peg.717

10. ATP 4 Cytidine 5 diphospho 2 C methyl D erythritol 2 phosphotransferase, EC 2.7.1.148
   ATP + 4--cytidine5-diphospho-2-C-methyl-D-erythritol ⇌ ADP + H+ + 2-phospho-4--cytidine5-diphospho-2-C-methyl-D-erythritol  (cytosol_0)
   Genes: fig|6666666.1104745.peg.895

11. 2 Phospho 4 cytidine 5 diphospho 2 C methyl D erythritol CMP lyase cyclizing, EC 4.6.1.12
   2-phospho-4--cytidine5-diphospho-2-C-methyl-D-erythritol ⇌ CMP + 2-C-methyl-D-erythritol2-4-cyclodiphosphate  (cytosol_0)
   Genes: fig|6666666.1104745.peg.716

12. isopentenyl-diphosphate:NAD(P)+ oxidoreductase, EC 1.17.1.2
   NADPH + H+ + 1-Hydroxy-2-methyl-2-butenyl 4-diphosphate → H2O + NADP + Isopentenyldiphosphate  (cytosol_0)
   Genes: fig|6666666.1104745.peg.610

Subsystem: Terpenoid backbone biosynthesis